1262824.0 (lanl/friendlyNets): Valine, leucine and isoleucine degradation
Organism: Clostridium sp. CAG:58
5 reactions and 3 genes.
The model file names no subsystems; reactions are grouped by the subsystem or pathway that their identifiers have in BiGG, VMH, KEGG or MetaCyc, so a group may be only a fragment of its pathway.

1. Propanoyl-CoA:carbon-dioxide ligase (ADP-forming) (rxn01355_c0), EC 6.4.1.3
   Propionyl-CoA + ATP + H2CO3 -> D-methylmalonyl-CoA + ADP + Phosphate + H+  (cytosol)
   Genes: CDC49519.1

2. L-Isoleucine:2-oxoglutarate aminotransferase (rxn01575_c0), EC 2.6.1.42
   L-Isoleucine + 2-Oxoglutarate <-> 3MOP + L-Glutamate  (cytosol)
   Genes: CDC50322.1

3. L-Valine:2-oxoglutarate aminotransferase (rxn00903_c0), EC 2.6.1.42, 2.6.1.6
   L-Valine + 2-Oxoglutarate <-> L-Glutamate + 3-Methyl-2-oxobutanoate  (cytosol)
   Genes: CDC50322.1

4. L-Leucine:2-oxoglutarate aminotransferase (rxn00806_c0), EC 2.6.1.42, 2.6.1.6, 2.6.1.67
   2-Oxoglutarate + L-Leucine <-> 4MOP + L-Glutamate  (cytosol)
   Genes: CDC50322.1

5. acetyl-CoA:propanoyl-CoA 2-C-acetyltransferase (rxn00676_c0), EC 2.3.1.16, 2.3.1.9
   Acetyl-CoA + Propionyl-CoA <-> 2-Methylacetoacetyl-CoA + CoA  (cytosol)
   Genes: CDC49478.1